Organism: Homo sapiens
Category: Metabolite Pathway / Metabolic

Description:
A triglyceride (TG, triacylglycerol, TAG, or triacylglyceride) is an ester derived from glycerol and three fatty acids. Triglycerides are the main constituents of body fat in humans and other animals, as well as vegetable fat. They are also present in the blood to enable the bidirectional transference of adipose fat and blood glucose from the liver, and are a major component of human skin oils. (Wikipedia) De novo biosynthesis of triglycerides is also known as the phosphatidic acid pathway, and it is mainly associated with the liver and adipose tissue. All membrane-localized enzymes are coloured dark green in the image. First, dihydroxyacetone phosphate (or glycerone phosphate) from glycolysis is used by the cytosolic enzyme glycerol-3-phosphate dehydrogenase [NAD(+)] to synthesize sn-glycerol 3-phosphate. Second, the mitochondrial outer membrane enzyme glycerol-3-phosphate acyltransferase esterifies an acyl-group to the sn-1 position of sn-glycerol 3-phosphate to form 1-acyl-sn-glycerol 3-phosphate (lysophosphatidic acid or LPA). The next three steps are localized to the endoplasmic reticulum membrane. The enzyme 1-acyl-sn-glycerol-3-phosphate acyltransferase converts LPA into phosphatidic acid (1,2-diacyl-sn-glycerol 3-phosphate) by esterifying an acyl-group to the sn-2 position of the glycerol backbone. Next, magnesium-dependent phosphatidate phosphatase catalyzes the conversion of phosphatidic acid into diacylglycerol. Last, the enzyme diacylglycerol O-acyltransferase synthesizes triacylglycerol from diacylglycerol and a fatty acyl-CoA.

Reactions and transport:
1. NADH + Dihydroxyacetone phosphate + Hydrogen Ion => NAD + Glycerol 3-phosphate; catalysed by Glycerol-3-phosphate dehydrogenase [NAD(+)], cytoplasmic (GPD1)
2. Myristoleoyl-CoA + Glycerol 3-phosphate => Coenzyme A + LPA(14:1(9Z)/0:0); catalysed by Glycerol-3-phosphate acyltransferase 1, mitochondrial (GPAM)
3. LPA(14:1(9Z)/0:0) + Stearidonoyl-CoA => Coenzyme A + PA(14:1(9Z)/18:4(6Z,9Z,12Z,15Z)); catalysed by 1-acyl-sn-glycerol-3-phosphate acyltransferase alpha (AGPAT1)
4. Water + PA(14:1(9Z)/18:4(6Z,9Z,12Z,15Z)) => DG(14:1(9Z)/18:4(6Z,9Z,12Z,15Z)/0:0) + Phosphate; catalysed by Phosphatidate phosphatase LPIN1 (LPIN1)
5. DG(14:1(9Z)/18:4(6Z,9Z,12Z,15Z)/0:0) + Adrenoyl-CoA => Coenzyme A + TG(14:1(9Z)/18:4(6Z,9Z,12Z,15Z)/22:4(7Z,10Z,13Z,16Z)); catalysed by Diacylglycerol O-acyltransferase 1 (DGAT1)

Linked pathways:
Glycolysis via Dihydroxyacetone phosphate

Proteins:
Glycerol-3-phosphate acyltransferase 1, mitochondrial (GPAM, Q9HCL2); Glycerol-3-phosphate dehydrogenase [NAD(+)], cytoplasmic (GPD1, P21695); 1-acyl-sn-glycerol-3-phosphate acyltransferase alpha (AGPAT1, Q99943); Diacylglycerol O-acyltransferase 1 (DGAT1, O75907); Phosphatidate phosphatase LPIN1 (LPIN1, Q14693)

Metabolites:
Adrenoyl-CoA; Coenzyme A; DG(14:1(9Z)/18:4(6Z,9Z,12Z,15Z)/0:0); Dihydroxyacetone phosphate; Glycerol 3-phosphate; Hydrogen Ion; LPA(14:1(9Z)/0:0); Myristoleoyl-CoA; NAD; NADH; PA(14:1(9Z)/18:4(6Z,9Z,12Z,15Z)); Phosphate; Stearidonoyl-CoA; TG(14:1(9Z)/18:4(6Z,9Z,12Z,15Z)/22:4(7Z,10Z,13Z,16Z)); Water

References:
PMID 18238778, PMID 21873652, PMID 16214399, PMID 8944226, PMID 24549054, PMID 7772607, PMID 14702039, PMID 17974005

Pathway: De Novo Triacylglycerol Biosynthesis TG(14:1(9Z)/18:4(6Z,9Z,12Z,15Z)/22:4(7Z,10Z,13Z,16Z)) (SMP0021092, PW021967)